ethanolamine utilization in an organism or community that the file does not name
Subsystem of GCA_014131695.1 (dienerlab/2026_strain_course), a genome-scale metabolic model of an organism or community that the file does not name. It holds 22 reactions and 12 genes.

1. ATP:acetate phosphotransferase, EC 2.7.2.1
   ATP + Acetate <=> ADP + Acetylphosphate  (cytosol)
   Genes: CP036346_1_1184 or CP036346_1_1441
   KEGG R00315; MetaNetX MNXR95269

2. Ethanol:NAD+ oxidoreductase, EC 1.1.1.1
   NAD + Ethanol <=> H+ + NADH + Acetaldehyde  (cytosol)
   Genes: CP036346_1_1052 or CP036346_1_2607
   KEGG R00754; MetaNetX MNXR95725

3. acetaldehyde:NAD+ oxidoreductase (CoA-acetylating), EC 1.2.1.10
   NAD + CoA + Acetaldehyde <=> H+ + NADH + Acetyl-CoA  (cytosol)
   Genes: CP036346_1_2607
   KEGG R00228; MetaNetX MNXR95210

4. Glycerol:NAD+ oxidoreductase, EC 1.1.1.1
   NAD + Glycerol <=> H+ + NADH + D-Glyceraldehyde  (cytosol)
   Genes: CP036346_1_1052 or CP036346_1_1631 or CP036346_1_1653 or CP036346_1_1708 or CP036346_1_2367 or CP036346_1_2369 or CP036346_1_2607 or CP036346_1_593 or CP036346_1_594 or CP036346_1_595
   KEGG R01036; MetaNetX MNXR95709

5. butanal:NAD+ oxidoreductase (CoA-acylating), EC 1.2.1.10
   NAD + CoA + Butanal <=> H+ + NADH + Butyryl-CoA  (cytosol)
   Genes: CP036346_1_2607
   KEGG R01172; MetaNetX MNXR96320

6. ATP:propanoate phosphotransferase, EC 2.7.2.15, 2.7.2.1
   ATP + Propionate <=> ADP + Propionyl phosphate  (cytosol)
   Genes: CP036346_1_1184 or CP036346_1_1441
   KEGG R01353; MetaNetX MNXR106946

7. Retinol:NAD+ oxidoreductase, EC 1.1.1.1
   NAD + Retinol <=> H+ + NADH + Retinal  (cytosol)
   Genes: CP036346_1_1052 or CP036346_1_2607
   KEGG R02124; MetaNetX MNXR103439

8. (R)-Mevalonate:NAD+ oxidoreductase, EC 1.1.1.1
   NADH + Mevaldate => NAD + Mevalonic acid  (cytosol)
   Genes: CP036346_1_1052 or CP036346_1_2607
   KEGG R02246; MetaNetX MNXR107403

9. Propane-1,3-diol:NAD+ 1-oxidoreductase, EC 1.1.1.1
   H+ + NADH + Propanal <=> NAD + Optal  (cytosol)
   Genes: CP036346_1_1052 or CP036346_1_2607
   KEGG R02377; MetaNetX MNXR95727

10. Phenylethylalcohol:NAD+ oxidoreductase, EC 1.1.1.1
   NAD + 2-phenylethanol <=> H+ + NADH + alpha-Tolualdehyde  (cytosol)
   Genes: CP036346_1_1052 or CP036346_1_2607
   KEGG R02611; MetaNetX MNXR95722

11. 4-Hydroxyphenylethanol:NAD+ oxidoreductase, EC 1.1.1.1
   NAD + Tyrosol <=> H+ + NADH + 4-Hydroxyphenylacetaldehyde  (cytosol)
   Genes: CP036346_1_1052 or CP036346_1_2607
   KEGG R04304; MetaNetX MNXR108795

12. rxn03282, EC 1.1.1.1
   NAD + 5beta-Cholestane-3alpha,7alpha,26-triol <=> H+ + NADH + 3alpha,7alpha-Dihydroxy-5beta-cholestan-26-al  (cytosol)
   Genes: CP036346_1_1052 or CP036346_1_2607
   KEGG R04805; MetaNetX MNXR109129

13. 3,4-Dihydroxyphenylethyleneglycol:NAD+ oxidoreductase, EC 1.1.1.1
   NAD + 3,4-Dihydroxyphenylethyleneglycol <=> H+ + NADH + 3,4-Dihydroxymandelaldehyde  (cytosol)
   Genes: CP036346_1_1052 or CP036346_1_2607
   KEGG R04880; MetaNetX MNXR94833

14. 3-Methylbutanol:NAD(P) oxidoreductase, EC 1.1.1.1
   NAD + Isoamyl alcohol <=> H+ + NADH + 3-Methylbutanal  (cytosol)
   Genes: CP036346_1_1052 or CP036346_1_2607
   MetaNetX MNXR95720

15. 1-hydroxymethylnaphthalene:NAD+ oxidoreductase, EC 1.1.1.1
   NAD + 1-Naphthalenemethanol <=> H+ + NADH + 1-Naphthaldehyde  (cytosol)
   Genes: CP036346_1_1052 or CP036346_1_2607
   KEGG R06917; MetaNetX MNXR110642

16. (2-naphthyl)methanol:NAD+ oxidoreductase, EC 1.1.1.1
   NAD + (2-Naphthyl)methanol <=> H+ + NADH + 2-Naphthaldehyde  (cytosol)
   Genes: CP036346_1_1052 or CP036346_1_2607
   KEGG R06927; MetaNetX MNXR110652

17. Trichloroethanol:NAD+ oxidoreductase, EC 1.1.1.1
   H+ + NADH + Chloral hydrate => H2O + NAD + Trichloroethanol  (cytosol)
   Genes: CP036346_1_1052 or CP036346_1_2607
   KEGG R07105; MetaNetX MNXR110813

18. alcophosphamide:NAD+ oxidoreductase, EC 1.1.1.1
   H+ + NADH + Aldophosphamide <=> NAD + Alcophosphamide  (cytosol)
   Genes: CP036346_1_1052 or CP036346_1_2607
   KEGG R08281; MetaNetX MNXR111836

19. 2-phenyl-1,3-propanediol monocarbamate:NAD+ oxidoreductase, EC 1.1.1.1
   NAD + 2-Phenyl-1,3-propanediol monocarbamate <=> H+ + NADH + 3-Carbamoyl-2-phenylpropionaldehyde  (cytosol)
   Genes: CP036346_1_1052 or CP036346_1_2607
   KEGG R08306; MetaNetX MNXR111858

20. 4-hydroxy-5-phenyltetrahydro-1,3-oxazin-2-one:NAD+ oxidoreductase, EC 1.1.1.1
   NAD + 4-Hydroxy-5-phenyltetrahydro-1,3-oxazin-2-one <=> H+ + NADH + 5-Phenyl-1,3-oxazinane-2,4-dione  (cytosol)
   Genes: CP036346_1_1052 or CP036346_1_2607
   KEGG R08310; MetaNetX MNXR111862

21. trans-3-Chloro-2-propene-1-ol:NAD+ oxidoreductase, EC 1.1.1.1
   NAD + trans-3-Chloro-2-propene-1-ol <=> H+ + NADH + 3-Chloroallyl aldehyde  (cytosol)
   Genes: CP036346_1_1052 or CP036346_1_2607
   KEGG R05233; MetaNetX MNXR109409

22. cis-3-Chloro-2-propene-1-ol:NAD+ oxidoreductase, EC 1.1.1.1
   NAD + cis-3-Chloro-2-propene-1-ol <=> H+ + NADH + cis-3-Chloroallyl aldehyde  (cytosol)
   Genes: CP036346_1_1052 or CP036346_1_2607
   KEGG R05234; MetaNetX MNXR109410